One subsystem of SRR9275541.asm1 (Gibbons-Lab/2021_microbiome_course_data), a genome-scale metabolic model of an organism or community that the file does not name: 5 reactions and 10 genes.
The model file names no subsystems; reactions are grouped by the subsystem or pathway that their identifiers have in BiGG, VMH, KEGG or MetaCyc, so a group may be only a fragment of its pathway.

1. FRD5, EC 1.3.99.1
   Fumarate + Menaquinol 6 → Menaquinone 6 + Succinate  (cytosol)
   Genes: k141_159_60

2. 2-oxoglutarate synthase (rev), EC 1.2.7.3
   2-Oxoglutarate + CoA + Oxidized ferredoxin → H+ + CO2 + Reduced ferredoxin + Succinyl-CoA  (cytosol)
   Genes: k141_159_191 and k141_159_192

3. Pyruvate carboxylase, EC 6.4.1.1
   ATP + Bicarbonate + Pyruvate → ADP + H+ + Oxaloacetate + Phosphate  (cytosol)
   Genes: k141_126_15 or k141_160_2 or k141_160_3 or k141_79_294 or (k141_79_294 and k141_7_1) or (k141_79_294 and k141_8_9)

4. Pyruvate dehydrogenase (dihydrolipoamide dehydrogenase) reversible, EC 1.8.1.4
   Dihydrolipoamide + NAD+ → H+ + Lipoamide + NADH  (cytosol)
   Genes: k141_159_65

5. Oxoglutarate dehydrogenase (lipoamide), EC 1.2.4.2
   2-Oxoglutarate + H+ + Lipoamide ⇌ CO2 + S Succinyldihydrolipoamide  (cytosol)

Genes: k141_159_60, k141_159_191, k141_159_192, k141_126_15, k141_160_2, k141_160_3, k141_79_294, k141_7_1, k141_8_9, k141_159_65

Subsystem: TCA cycle